One subsystem of SRR9222322.asm1 (Gibbons-Lab/2021_microbiome_course_data), a genome-scale metabolic model of an organism or community that the file does not name: 12 reactions and 5 genes.
The model file names no subsystems; reactions are grouped by the subsystem or pathway that their identifiers have in BiGG, VMH, KEGG or MetaCyc, so a group may be only a fragment of its pathway.

reaction | equation | compartment | EC | gene rule | PMID
3  nucleotidase  3  UMP | 3 UMP + H2O <=> Phosphate + Uridine | cytosol | 3.1.3.6 | k141_54_101 | -
3  nucleotidase  3  cMP | 3 CMP + H2O <=> Cytidine + Phosphate | cytosol | 3.1.3.6 | k141_54_101 | -
3  nucleotidase  guanosine 3  phosphate | Guanosine 3 phosphate + H2O <=> Guanosine + Phosphate | cytosol | 3.1.3.6 | k141_54_101 | -
Deoxycytidine kinase | ATP + Deoxycytidine => ADP + DCMP + H+ | cytosol | 2.7.1.145, 2.7.1.213, 2.7.1.74 | k141_100_130 | -
NAD kinase  GTP | GTP + Nicotinamide adenine dinucleotide => GDP + H+ + Nicotinamide adenine dinucleotide phosphate | cytosol | 2.7.1.23 | k141_100_117 | -
NAD kinase  dATP | DATP + Nicotinamide adenine dinucleotide => DADP + H+ + Nicotinamide adenine dinucleotide phosphate | cytosol | 2.7.1.23 | k141_100_117 | -
NAD kinase  dGTP | DGTP + Nicotinamide adenine dinucleotide => DGDP + H+ + Nicotinamide adenine dinucleotide phosphate | cytosol | 2.7.1.23 | k141_100_117 | -
NAD kinase  dCTP | DCTP + Nicotinamide adenine dinucleotide => DCDP + H+ + Nicotinamide adenine dinucleotide phosphate | cytosol | 2.7.1.23 | k141_100_117 | -
NAD kinase  dTTP | DTTP + Nicotinamide adenine dinucleotide => DTDP + H+ + Nicotinamide adenine dinucleotide phosphate | cytosol | 2.7.1.23 | k141_100_117 | -
Phosphoribosylformylglycinamidine synthase | ATP + N2-Formyl-N1-(5-phospho-D-ribosyl)glycinamide + L-Glutamine + H2O => ADP + 2-(Formamido)-N1-(5-phospho-D-ribosyl)acetamidine + L-Glutamate + 2 H+ + Phosphate | cytosol | 6.3.5.3 | k141_124_57 | -
Phosphoribosylaminoimidazole synthetase | ATP + 2-(Formamido)-N1-(5-phospho-D-ribosyl)acetamidine => ADP + 5-amino-1-(5-phospho-D-ribosyl)imidazole + H+ + Phosphate | cytosol | 6.3.3.1 | k141_71_6 | -
Uricase | 2 H2O + O2 + Urate => Allantoin + CO2 + Hydrogen peroxide | cytosol | 1.7.3.3 | - | -

Genes: k141_54_101, k141_100_130, k141_100_117, k141_71_6, k141_124_57

Subsystem: Nucleotides and nucleic acids